AGORA2 Enterococcus faecium ATCC 8459: genome-scale metabolic model of Enterococcus faecium ATCC 8459 (version 2.01)
AGORA2 reconstructs the metabolism of human-associated microbes: drafts from KBase/ModelSEED refined with the DEMETER pipeline (Heinken et al. 2023, PMID 36658342).

The model has 1406 reactions, 1375 metabolites and 1141 genes. Metabolites by compartment: cytosol 1220, extracellular space 155.

Subsystems (reactions, genes):
- Exchange/demand reaction: 167, 128
- Transport, extracellular: 160, 198
- Glycerophospholipid metabolism: 134, 60
- Fatty acid synthesis: 91, 6
- Nucleotide interconversion: 65, 52
- Cell wall biosynthesis: 61, 42
- Xenobiotics metabolism: 35, 35
- Glycolysis/gluconeogenesis: 31, 77
- Pentose phosphate pathway: 28, 50
- Pentose and glucuronate interconversions: 26, 40
- Pyruvate metabolism: 24, 45
- Fructose and mannose metabolism: 23, 51
- Folate metabolism: 22, 26
- Pyrimidine synthesis: 22, 19
- Arginine and proline metabolism: 21, 30
- Methionine and cysteine metabolism: 20, 34
- Ubiquinone and other terpenoid-quinone biosynthesis: 19, 2
- Peptide metabolism: 18, 3
- Purine catabolism: 17, 23
- Flavonoid, isoflavonoid, and polyphenol metabolism: 16, 16
- Aminosugar metabolism: 15, 20
- Fatty acid oxidation: 14, 9
- Pyrimidine catabolism: 13, 14
- Galactose metabolism: 13, 25
- Starch and sucrose metabolism: 13, 24
- NAD metabolism: 13, 15
- Plant polysaccharide degradation: 12, 15
- Reactions with no subsystem: 12, 16
- Purine synthesis: 11, 14
- Miscellaneous: 11, 26
- Terpenoid backbone biosynthesis: 11, 12
- Phenylalanine metabolism: 11, 16
- CoA synthesis: 10, 11
- Glycine, serine, alanine, and threonine metabolism: 10, 19
- Lysine metabolism: 9, 11
- Vitamin B12 metabolism: 9, 3
- Valine, leucine, and isoleucine metabolism: 9, 6
- Propanoate metabolism: 8, 14
- Tyrosine metabolism: 8, 19
- Glutathione metabolism: 8, 11
- N-glycan degradation: 7, 13
- Alanine and aspartate metabolism: 7, 9
- Glutamate metabolism: 7, 9
- Citric acid cycle: 7, 11
- Bile acid metabolism: 7, 12
- Squalene and cholesterol synthesis: 7, 16
- Thiamine metabolism: 7, 12
- Sulfur metabolism: 6, 12
- Sphingolipid metabolism: 6, 9
- Glyoxylate and dicarboxylate metabolism: 6, 9
- Urea cycle: 5, 10
- Cholesterol metabolism: 5, 5
- O-glycan degradation: 5, 8
- Inositol phosphate metabolism: 5, 7
- Tryptophan metabolism: 4, 4
- Nucleotide salvage pathway: 4, 7
- Drug metabolism: 4, 2
- Vitamin B6 metabolism: 4, 5
- Vitamin B2 metabolism: 4, 8
- Vitamin A metabolism: 4, 9
- Selenoamino acid metabolism: 4, 11
- Others: 4, 10
- Methane metabolism: 3, 2
- Beta-alanine metabolism: 3, 10
- Ascorbate and aldarate metabolism: 3, 6
- Biotin metabolism: 3, 5
- Histidine metabolism: 3, 3
- Nucleotide sugar metabolism: 3, 8
- Lipopolysaccharide biosynthesis: 3, 4
- ROS detoxification: 3, 5
- Chlorocyclohexane and chlorobenzene degradation: 2, 3
- Benzoate degradation: 2, 4
- Aminobenzoate degradation: 2, 4
- Butanoate metabolism: 2, 1
- Atrazine degradation: 2, 3
- C5-branched dibasic acid metabolism: 2, 3
- Geraniol degradation: 2, 4
- Histone phosphorylation: 2, 5
- Limonene and pinene degradation: 2, 2
- Unassigned: 2, 11
- Isoquinoline alkaloid biosynthesis: 2, 3
- Taurine and hypotaurine metabolism: 2, 2
- Phosphonate and phosphinate metabolism: 1, 1
- Ether lipid metabolism: 1, 1
- Zeatin biosynthesis: 1, 1
- Toluene degradation: 1, 1
- Heme synthesis: 1, 1
- Heparan sulfate degradation: 1, 2
- tRNA Charging: 1, 1
- Glycosphingolipid metabolism: 1, 1
- Arachidonic acid metabolism: 1, 1
- Biosynthesis of siderophore group nonribosomal peptides: 1, 6
- Primary amine metabolism: 1, 1
- Cyanoamino acid metabolism: 1, 2
- Aminophosphonate metabolism: 1, 2
- Oxidative phosphorylation: 1, 2
- Porphyrin and chlorophyll metabolism: 1, 2
- Lipoate metabolism: 1, 1
- Carbon fixation in photosynthetic organisms: 1, 1
- CoA catabolism: 1, 1
- Bile acid synthesis: 1, 6